One subsystem of CLasF17_M15 (abzuniga22/gem3), a genome-scale metabolic model of an organism or community that the file does not name: 85 reactions and 60 genes.
The model file names no subsystems; reactions are grouped by the subsystem or pathway that their identifiers have in BiGG, VMH, KEGG or MetaCyc, so a group may be only a fragment of its pathway.

reaction | equation | compartment | EC | gene rule | PMID
4-Hydroxy-L-threonine synthase | H2O + O-Phospho-4-hydroxy-L-threonine -> Phosphate + 4-Hydroxy-L-threonine | _c | 4.2.3, 4.2.3.1 | VBICanLib130745_0382 | -
4-aminobenzoate synthase | 4-amino-4-deoxychorismate -> H+ + Pyruvate + 4-Aminobenzoate | _c | 4.1.3.38 | - | -
1-deoxy-D-xylulose 5-phosphate synthase | H+ + Pyruvate + Glyceraldehyde 3-phosphate -> CO2 + 1-deoxy-D-xylulose 5-phosphate | _c | 2.2.1.7 | VBICanLib130745_0571 | -
1-deoxy-D-xylulose reductoisomerase | NADPH + H+ + 1-deoxy-D-xylulose 5-phosphate -> NADP+ + 2-C-methyl-D-erythritol 4-phosphate | _c | 1.1.1.267 | - | -
2-C-methyl-D-erythritol 4-phosphate cytidylyltransferase | H+ + CTP + 2-C-methyl-D-erythritol 4-phosphate -> Diphosphate + 4-(cytidine 5'-diphospho)-2-C-methyl-D-erythritol | _c | 2.7.7.60 | - | -
4-(cytidine 5'-diphospho)-2-C-methyl-D-erythritol kinase | ATP + 4-(cytidine 5'-diphospho)-2-C-methyl-D-erythritol -> H+ + ADP + 2-phospho-4-(cytidine 5'-diphospho)-2-C-methyl-D-erythritol | _c | 2.7.1.148 | - | -
2-C-methyl-D-erythritol 2,4-cyclodiphosphate synthase | 2-phospho-4-(cytidine 5'-diphospho)-2-C-methyl-D-erythritol -> CMP + 2-C-methyl-D-erythritol 2,4-cyclodiphosphate | _c | 4.6.1.12 | - | -
Pyridoxine 5'-phosphate synthase | NAD+ + O-Phospho-4-hydroxy-L-threonine + 1-deoxy-D-xylulose 5-phosphate -> H+ + CO2 + 2 H2O + NADH + Phosphate + Pyridoxine 5'-phosphate | _c | - | VBICanLib130745_0351 and VBICanLib130745_0307 | -
Pyridoxine 5'-phosphate oxidase | O2 + Pyridoxine 5'-phosphate -> Hydrogen peroxide + Pyridoxal 5'-phosphate | _c | 1.4.3.5 | VBICanLib130745_1122 | -
D-alanine transaminase | D-Alanine + Pyridoxal 5'-phosphate -> Pyruvate + Pyridoxamine 5'-phosphate | _c | - | VBICanLib130745_0253 | -
Alanine transaminase | L-Alanine + Pyridoxal 5'-phosphate -> Pyruvate + Pyridoxamine 5'-phosphate | _c | - | VBICanLib130745_0253 | -
5-amino-6-(5-phosphoribosylamino)uracil reductase | NADPH + H+ + 5-Amino-6-(5'-phosphoribosylamino)uracil -> NADP+ + 5-Amino-6-(5'-phosphoribitylamino)uracil | _c | 1.1.1.193 | VBICanLib130745_0251 | -
Pyrimidine phosphatase | H2O + 5-Amino-6-(5'-phosphoribitylamino)uracil -> Phosphate + 4-(1-D-Ribitylamino)-5-aminouracil | _c | 3.1.3.-, 3.1.3.104 | VBICanLib130745_0050 | -
Riboflavin synthase | 3,4-dihydroxy-2-butanone 4-phosphate + 4-(1-D-Ribitylamino)-5-aminouracil -> 2 H2O + Phosphate + 6,7-Dimethyl-8-(1-D-ribityl)lumazine | _c | 2.5.1.78, 2.5.1.9 | - | -
Riboflavin synthase | 2 6,7-Dimethyl-8-(1-D-ribityl)lumazine -> 4-(1-D-Ribitylamino)-5-aminouracil + Riboflavin | _c | 2.5.1.9 | VBICanLib130745_0250 | -
Riboflavin kinase | ATP + Riboflavin -> H+ + ADP + FMN | _c | 2.7.1.26 | VBICanLib130745_0776 | -
FMN adenylyltransferase | H+ + ATP + FMN -> Diphosphate + FAD | _c | 2.7.7.2 | VBICanLib130745_0776 | -
L-aspartate oxidase | O2 + L-Aspartate -> H+ + Hydrogen peroxide + Iminoaspartate | _c | 1.4.3.16 | VBICanLib130745_0992 | -
Quinolinate synthase | Iminoaspartate + Dihydroxyacetone phosphate -> 2 H2O + Phosphate + Quinolinate | _c | 2.5.1.72 | - | -
Nicotinate-nucleotide diphosphorylase (carboxylating) | 2 H+ + 5-Phospho-alpha-D-ribose 1-diphosphate + Quinolinate -> CO2 + Diphosphate + Nicotinate D-ribonucleotide | _c | 2.4.2.19 | - | -
3,4-Dihydroxy-2-butanone-4-phosphate synthase | D-Ribulose 5-phosphate -> H+ + Formate + 3,4-dihydroxy-2-butanone 4-phosphate | _c | 4.1.99.12 | VBICanLib130745_0266 | -
Dihydrofolate synthase | ATP + L-Glutamate + Dihydropteroate -> H+ + ADP + Phosphate + 7,8-Dihydrofolate | _c | 6.3.2.12, 6.3.2.17 | VBICanLib130745_0419 | -
Dihydrofolate reductase | NADPH + H+ + 7,8-Dihydrofolate <-> NADP+ + 5,6,7,8-Tetrahydrofolate | _c | 1.5.1.3 | VBICanLib130745_0896 | -
Erythrose 4-phosphate dehydrogenase | H2O + NAD+ + D-Erythrose 4-phosphate <-> 2 H+ + NADH + 4-Phospho-D-erythronate | _c | 1.2.1.72 | VBICanLib130745_0962 | -
Glutathione oxidoreductase | NADPH + H+ + Oxidized glutathione -> NADP+ + 2 Reduced glutathione | _c | 1.8.1.7 | VBICanLib130745_0569 or VBICanLib130745_1002 or VBICanLib130745_1004 | -
GTP cyclohydrolase I | H2O + GTP -> H+ + Formate + 2-Amino-4-hydroxy-6-(erythro-1,2,3-trihydroxypropyl)dihydropteridine triphosphate | _c | 3.5.4.16 | VBICanLib130745_0813 or VBICanLib130745_0813 | -
Dihydroneopterin triphosphate pyrophosphatase | H2O + 2-Amino-4-hydroxy-6-(erythro-1,2,3-trihydroxypropyl)dihydropteridine triphosphate -> H+ + Diphosphate + Dihydroneopterin monophosphate | _c | 3.6.1.67 | VBICanLib130745_0224 | -
Dihydroneopterin monophosphate dephosphorylase | H2O + Dihydroneopterin monophosphate -> Phosphate + Dihydroneopterin | _c | 3.6.1, 3.6.1.- | - | -
6-carboxy-5,6,7,8-tetrahydropterin synthase | H2O + 2-Amino-4-hydroxy-6-(erythro-1,2,3-trihydroxypropyl)dihydropteridine triphosphate -> H+ + Acetaldehyde + Inorganic triphosphate + 6-carboxy-5,6,7,8-tetrahydropterin | _c | 4.1.2.50 | VBICanLib130745_0981 | -
1-hydroxy-2-methyl-2-(E)-butenyl 4-diphosphate reductase (ipdp) | H+ + NADH + 1-hydroxy-2-methyl-2-(E)-butenyl 4-diphosphate -> H2O + NAD+ + Isopentenyl diphosphate | _c | 1.17.1.2 | VBICanLib130745_0979 | -
Dimethylallyltranstransferase | Isopentenyl diphosphate + Dimethylallyl diphosphate -> Diphosphate + Geranyl diphosphate | _c | 2.5.1.1 | VBICanLib130745_1062 or VBICanLib130745_0490 | -
Geranyltranstransferase | Isopentenyl diphosphate + Geranyl diphosphate -> Diphosphate + Farnesyl diphosphate | _c | 2.5.1.10 | VBICanLib130745_1062 or VBICanLib130745_0490 | -
Heme O synthase | H2O + Protoheme + Farnesyl diphosphate -> Diphosphate + Heme O | _c | 2.5.1.- | VBICanLib130745_0267 | -
Octaprenyl pyrophosphate synthase | 5 Isopentenyl diphosphate + Farnesyl diphosphate -> 5 Diphosphate + All-trans-Octaprenyl diphosphate | _c | 2.5.1.90 | VBICanLib130745_0490 | -
Isopentenyl-diphosphate D-isomerase | Isopentenyl diphosphate <-> Dimethylallyl diphosphate | _c | 5.3.3.2 | - | -
3-methyl-2-oxobutanoate hydroxymethyltransferase | H2O + 3-Methyl-2-oxobutanoate + 5,10-Methylenetetrahydrofolate -> 5,6,7,8-Tetrahydrofolate + 2-Dehydropantoate | _c | 2.1.2.11 | - | -
2-dehydropantoate 2-reductase | NADPH + H+ + 2-Dehydropantoate -> NADP+ + (R)-Pantoate | _c | 1.1.1.169 | VBICanLib130745_1050 | -
Pantothenate synthase | ATP + (R)-Pantoate + Beta-Alanine -> H+ + AMP + Diphosphate + (R)-Pantothenate | _c | 6.3.2.1 | VBICanLib130745_0626 | -
Pantothenate kinase | ATP + (R)-Pantothenate -> H+ + ADP + D-4'-Phosphopantothenate | _c | 2.7.1.33 | VBICanLib130745_0081 | -
Phosphopantothenate-cysteine ligase | CTP + L-Cysteine + D-4'-Phosphopantothenate -> H+ + Diphosphate + CMP + N-((R)-4-Phosphopantothenoyl)-L-cysteine | _c | 6.3.2.5 | VBICanLib130745_0626 | -
Phosphopantothenoylcysteine decarboxylase | H+ + N-((R)-4-Phosphopantothenoyl)-L-cysteine -> CO2 + Pantetheine 4'-phosphate | _c | 4.1.1.36 | VBICanLib130745_0917 | -
Pantetheine-phosphate adenylyltransferase | H+ + ATP + Pantetheine 4'-phosphate <-> Diphosphate + Dephospho-CoA | _c | 2.7.7.3 | VBICanLib130745_0067 | -
Dephospho-CoA kinase | ATP + Dephospho-CoA -> H+ + ADP + CoA | _c | 2.7.1.24 | VBICanLib130745_0422 | -
NAD kinase | ATP + NAD+ -> NADP+ + H+ + ADP | _c | 2.7.1.23 | VBICanLib130745_0491 | -
Nicotinic acid mononucleotide pyrophosphorylase | ATP + H2O + 5-Phospho-alpha-D-ribose 1-diphosphate + Nicotinate -> ADP + Diphosphate + Phosphate + Nicotinate D-ribonucleotide | _c | 6.3.4.21 | VBICanLib130745_0371 | -
S-adenosylmethione:2-demthylmenaquinole methyltransferase (menaquinone 8) | S-Adenosyl-L-methionine + 2-Demethylmenaquinol 8 -> H+ + S-Adenosyl-L-homocysteine + Menaquinol 8 | _c | 2.1.1.163 | VBICanLib130745_0624 | -
7-cyano-7-carbaguanine synthase | ATP + Ammonium + 7-deaza-7-carboxyguanine -> H+ + ADP + H2O + Phosphate + 7-cyano-7-carbaguanine | _c | 6.3.4.20 | VBICanLib130745_0980 | -
Lipoyl(octanoyl) transferase | H+ + Octanoyl-ACP (n-C8:0ACP) -> Acyl carrier protein + Octanoate (protein bound) | _c | - | VBICanLib130745_0063 | -
Lipoate synthase | H+ + NAD+ + 2 S-Adenosyl-L-methionine + Octanoate (protein bound) + [4Fe-4S] iron-sulfur cluster -> NADH + 2 L-Methionine + 2 5'-Deoxyadenosine + 2 Fe2+ + [2Fe-2S] iron-sulfur cluster + Lipoate (protein bound) | _c | - | VBICanLib130745_0568 | -
Biotin synthase | S-Adenosyl-L-methionine + [2Fe-2S] iron-sulfur cluster + Dethiobiotin -> H+ + L-Methionine + 5'-Deoxyadenosine + [2Fe-1S] desulfurated iron-sulfur cluster + Biotin | _c | - | VBICanLib130745_0403 | -
SUF [2Fe-2S] regeneration | ATP + H2O + [2Fe-1S] desulfurated iron-sulfur cluster + SufSE with bound sulfur + SufBCD scaffold complex -> 5 H+ + ADP + Phosphate + SufBCD with bound [2Fe-2S] cluster + SufSE sulfur acceptor complex | _c | - | VBICanLib130745_0945 and VBICanLib130745_1012 and VBICanLib130745_1011 and VBICanLib130745_1010 | -
SUF [2Fe-2S] Synthesis II | ATP + H2O + FADH2 + 2 Fe2+ + SufBCD with bound [2Fe-2S] cluster + 2 SufSE with bound sulfur -> 7 H+ + ADP + Phosphate + FAD + 2 SufSE sulfur acceptor complex + SufBCD with two bound [2Fe-2S] clusters | _c | - | VBICanLib130745_0945 and VBICanLib130745_1012 and VBICanLib130745_1011 and VBICanLib130745_1010 | -
SUF [4Fe-4S] Reduction | 2 H+ + FADH2 + SufBCD with two bound [2Fe-2S] clusters -> FAD + SufBCD with bound [4Fe-4S] cluster | _c | - | VBICanLib130745_0945 and VBICanLib130745_1012 and VBICanLib130745_1011 and VBICanLib130745_1010 | -
SUF [4Fe-4S] Transfer | 4 H+ + SufBCD with bound [4Fe-4S] cluster -> [4Fe-4S] iron-sulfur cluster + SufBCD scaffold complex | _c | - | VBICanLib130745_0945 and VBICanLib130745_1012 and VBICanLib130745_1011 and VBICanLib130745_1010 | -
SUF [2Fe-2S] Synthesis | ATP + H2O + FADH2 + 2 Fe2+ + 2 SufSE with bound sulfur + SufBCD scaffold complex -> 7 H+ + ADP + Phosphate + FAD + SufBCD with bound [2Fe-2S] cluster + 2 SufSE sulfur acceptor complex | _c | - | VBICanLib130745_0945 and VBICanLib130745_1012 and VBICanLib130745_1011 and VBICanLib130745_1010 | -
SUF [2Fe-2S] Transfer | 4 H+ + SufBCD with bound [2Fe-2S] cluster -> [2Fe-2S] iron-sulfur cluster + SufBCD scaffold complex | _c | - | VBICanLib130745_0945 and VBICanLib130745_1012 and VBICanLib130745_1011 and VBICanLib130745_1010 | -
SUF Cysteine desulfuration | L-Cysteine + SufSE sulfur acceptor complex -> L-Alanine + SufSE with bound sulfur | _c | - | VBICanLib130745_1012 | -
Ferrochelatase | Fe2+ + Protoporphyrin -> 2 H+ + Protoheme | _c | 4.99.1.1 | VBICanLib130745_0574 | -
Sirohydrochlorin ferrochelatase | Fe2+ + Sirohydrochlorin -> 3 H+ + Siroheme | _c | 4.99.1.4 | VBICanLib130745_0636 | -
3-Oxo-glutaryl-[ACP] methyl ester synthase | H+ + Malonyl-[acyl-carrier protein] + Malonyl-CoA methyl ester -> CO2 + CoA + 3-Oxo-glutaryl-[acyl-carrier protein] methyl ester | _c | - | VBICanLib130745_0753 | -
3-Oxo-glutaryl-[ACP] methyl ester reductase | NADPH + H+ + 3-Oxo-glutaryl-[acyl-carrier protein] methyl ester -> NADP+ + 3-Hydroxyglutaryl-[acyl-carrier protein] methyl ester | _c | - | VBICanLib130745_0718 | -
3-Oxo-glutaryl-[ACP] methyl ester dehydratase | 3-Hydroxyglutaryl-[acyl-carrier protein] methyl ester -> H2O + Enoylglutaryl-[acyl-carrier protein] methyl ester | _c | 4.2.1.59 | VBICanLib130745_0471 | -
Enoylglutaryl-[ACP] methyl ester reductase | NADPH + H+ + Enoylglutaryl-[acyl-carrier protein] methyl ester -> NADP+ + Glutaryl-[acyl-carrier protein] methyl ester | _c | 1.3.1.10 | VBICanLib130745_0379 or VBICanLib130745_1123 | -
3-Oxo-pimeloyl-[ACP] methyl ester synthase | H+ + Malonyl-[acyl-carrier protein] + Glutaryl-[acyl-carrier protein] methyl ester -> CO2 + Acyl carrier protein + 3-Oxo-pimeloyl-[acyl-carrier protein] methyl ester | _c | - | VBICanLib130745_0378 | -
3-Oxo-pimeloyl-[ACP] methyl ester reductase | NADPH + H+ + 3-Oxo-pimeloyl-[acyl-carrier protein] methyl ester -> NADP+ + 3-Hydroxypimeloyl-[acyl-carrier protein] methyl ester | _c | - | VBICanLib130745_0718 | -
3-Oxo-pimeloyl-[ACP] methyl ester dehydratase | 3-Hydroxypimeloyl-[acyl-carrier protein] methyl ester -> H2O + Enoylpimeloyl-[acyl-carrier protein] methyl ester | _c | 4.2.1.59 | VBICanLib130745_0471 | -
Enoylpimeloyl-[ACP] methyl ester reductase | NADPH + H+ + Enoylpimeloyl-[acyl-carrier protein] methyl ester -> NADP+ + Pimeloyl-[acyl-carrier protein] methyl ester | _c | 1.3.1.10 | VBICanLib130745_0379 or VBICanLib130745_1123 | -
2-Octaprenyl-6-methoxy-benzoquinol methylase | S-Adenosyl-L-methionine + 2-Octaprenyl-6-methoxy-1,4-benzoquinol -> H+ + S-Adenosyl-L-homocysteine + 2-Octaprenyl-3-methyl-6-methoxy- 1,4-benzoquinol | _c | 2.1.1.201 | VBICanLib130745_0490 | -
Biotin synthase | S-Adenosyl-L-methionine + Dethiobiotin + Sulfur -> H+ + L-Methionine + 5'-Deoxyadenosine + Biotin | _c | 2.8.1.6 | VBICanLib130745_0403 | -
NAD synthase (nh3) | ATP + Ammonium + Deamino-NAD+ -> H+ + NAD+ + AMP + Diphosphate | _c | 6.3.1.5, 6.3.5.1 | VBICanLib130745_0946 | -
3-Dimethylubiquinonol 3-methyltransferase | S-Adenosyl-L-methionine + 2-Octaprenyl-3-methyl-5-hydroxy-6-methoxy-1,4-benzoquinol -> H+ + S-Adenosyl-L-homocysteine + Ubiquinol-8 | _c | 2.1.1.64 | VBICanLib130745_0802 | -
2-octaprenyl-6-hydroxyphenol methylase | S-Adenosyl-L-methionine + 2-Octaprenyl-6-hydroxyphenol -> H+ + S-Adenosyl-L-homocysteine + 2-Octaprenyl-6-methoxyphenol | _c | 2.1.1.222 | VBICanLib130745_0802 | -
Gamma-glutamylcysteine synthetase | ATP + L-Glutamate + L-Cysteine -> H+ + ADP + Phosphate + Gamma-L-Glutamyl-L-cysteine | _c | 6.3.2.2 | VBICanLib130745_1116 | -
Glutathione synthetase | ATP + Glycine + Gamma-L-Glutamyl-L-cysteine -> H+ + ADP + Phosphate + Reduced glutathione | _c | 6.3.2.3 | VBICanLib130745_0549 | -
Coproporphyrinogen oxidase (O2 required) | 2 H+ + O2 + Coproporphyrinogen III -> 2 CO2 + 2 H2O + Protoporphyrinogen IX | _c | 1.3.3.3 | VBICanLib130745_0081 | -
Protoporphyrinogen oxidase (aerobic) | 1.5 O2 + Protoporphyrinogen IX -> 3 H2O + Protoporphyrin | _c | 1.3.3.4 | VBICanLib130745_1023 | -
Glutamate-1-semialdehyde aminotransferase | L-Glutamate 1-semialdehyde -> 5-Amino-4-oxopentanoate | _c | 5.4.3.8 | VBICanLib130745_0345 | -
Porphobilinogen synthase | 2 5-Amino-4-oxopentanoate -> H+ + 2 H2O + Porphobilinogen | _c | 4.2.1.24 | VBICanLib130745_0257 | -
Hydroxymethylbilane synthase | H2O + 4 Porphobilinogen -> 4 Ammonium + Hydroxymethylbilane | _c | 2.5.1.61, 4.3.1.8 | VBICanLib130745_0986 | -
Uroporphyrinogen-III synthase | Hydroxymethylbilane -> H2O + Uroporphyrinogen III | _c | 4.2.1.75 | - | -
Uroporphyrinogen methyltransferase | 2 S-Adenosyl-L-methionine + Uroporphyrinogen III -> H+ + 2 S-Adenosyl-L-homocysteine + Dihydrosirohydrochlorin | _c | 2.1.1.107 | - | -
Sirohydrochlorin dehydrogenase (NAD) | NAD+ + Dihydrosirohydrochlorin -> H+ + NADH + Sirohydrochlorin | _c | 1.3.1.76 | - | -
Uroporphyrinogen decarboxylase (uroporphyrinogen III) | 4 H+ + Uroporphyrinogen III -> 4 CO2 + Coproporphyrinogen III | _c | 4.1.1.37 | VBICanLib130745_0428 | -
Glutamyl-tRNA reductase | NADPH + H+ + L-Glutamyl-tRNA(Glu) -> NADP+ + L-Glutamate 1-semialdehyde + TRNA (Glu) | _c | 1.2.1.70 | - | -
Glutamyl-tRNA synthetase | ATP + L-Glutamate + TRNA (Glu) -> AMP + Diphosphate + L-Glutamyl-tRNA(Glu) | _c | 6.1.1, 6.1.1.17, 6.1.1.24 | VBICanLib130745_1068 | -

Subsystem: Cofactor and Prosthetic Group Biosynthesis